Path2Models BMID000000141417: Riboflavin metabolism
Organism: Chlorobium chlorochromatii (strain CaD3)
11 reactions and 11 genes.
The model assigns no subsystems; reactions are grouped by the KEGG pathway of their KEGG reaction, so a group may be only a fragment of its pathway. Arrows are two-way because the pipeline did not curate directions.

- H(+) + ATP + flavin mononucleotide <-> diphosphate(3-) + FAD in the intracellular. ATP:FMN adenylyltransferase (EC 2.7.7.2), encoded by Cag_1459 or MetaCyc_GHBW_1471_MONOMER.
- 3 H2O + GTP <-> 2 H(+) + diphosphate(3-) + formate + 2,5-diamino-4-hydroxy-6-(5-phosphonatoribosylamino)pyrimidine(3-) in the intracellular. GTP 7,8-8,9-dihydrolase (diphosphate-forming) (EC 3.5.4.25), encoded by Cag_1788 or MetaCyc_GHBW_1803_MONOMER.
- H(+) + H2O + 2,5-diamino-4-hydroxy-6-(5-phosphonatoribosylamino)pyrimidine(3-) <-> NH4(+) + 5-amino-6-(5-phospho-D-ribosylamino)uracil in the intracellular. 2,5-Diamino-6-hydroxy-4-(5-phosphoribosylamino)-pyrimidine 2-aminohydrolase (EC 3.5.4.26), encoded by Cag_0623 or MetaCyc_GHBW_638_MONOMER.
- H(+) + 5-amino-6-(5-phospho-D-ribosylamino)uracil + NADPH <-> 5-amino-6-(5-phospho-D-ribitylamino)uracil + NADP(+) in the intracellular. 5-amino-6-(5-phosphoribitylamino)uracil:NADP+ 1'-oxidoreductase (EC 1.1.1.193), encoded by Cag_0623 or MetaCyc_GHBW_638_MONOMER.
- 5-amino-6-(D-ribitylamino)uracil + phosphate <-> 5-amino-6-(5-phospho-D-ribitylamino)uracil + H2O in the intracellular. R07280 (EC 3.1.3.-), no gene assigned.
- H(+) + 1-deoxy-L-glycero-tetrulose 4-phosphate + formate <-> D-ribulose 5-phosphate(2-) in the intracellular. D-ribulose 5-phosphate formate-lyase (L-3,4-dihydroxybutan-2-one 4-phosphate-forming) (EC 4.1.99.12), encoded by Cag_1788 or MetaCyc_GHBW_1803_MONOMER.
- H(+) + flavin mononucleotide + ADP <-> riboflavin + ATP in the intracellular. ATP:riboflavin 5'-phosphotransferase (EC 2.7.1.26), encoded by Cag_1459 or MetaCyc_GHBW_1471_MONOMER.
- H(+) + riboflavin + 5-amino-6-(D-ribitylamino)uracil <-> H(+) + 2 6,7-dimethyl-8-(1-D-ribityl)lumazine in the intracellular. 6,7-Dimethyl-8-(1-D-ribityl)lumazine:6,7-dimethyl-8-(1-D-ribityl)lumazine 2,3-butanediyltransferase (EC 2.5.1.9), encoded by Cag_0625 or MetaCyc_GHBW_138_MONOMER or MetaCyc_GHBW_640_MONOMER.
- H(+) + 6,7-dimethyl-8-(1-D-ribityl)lumazine + 2 H2O + phosphate <-> H(+) + 1-deoxy-L-glycero-tetrulose 4-phosphate + 5-amino-6-(D-ribitylamino)uracil in the intracellular. 5-amino-6-(D-ribitylamino)uracil butanedionetransferase (EC 2.5.1.78, 2.5.1.9), encoded by Cag_0132 or MetaCyc_GHBW_138_MONOMER.
- H(+) + CDP + flavin mononucleotide <-> riboflavin + CTP(3-) in the intracellular. CTP:riboflavin 5'-phosphotransferase (EC 2.7.1.161), encoded by Cag_1459.
- 5,6-dimethylbenzimidazole + H2O + D-erythrose 4-phosphate(2-) <-> FMNH2 + dioxygen in the intracellular. R09083 (EC 1.14.99.40), encoded by Cag_1013.

Genes: Cag_1788, MetaCyc_GHBW_1803_MONOMER, Cag_1459, MetaCyc_GHBW_1471_MONOMER, Cag_0623, MetaCyc_GHBW_638_MONOMER, Cag_0132, MetaCyc_GHBW_138_MONOMER, Cag_0625, MetaCyc_GHBW_640_MONOMER, Cag_1013